Ochrobactrum_A_rhizosphaerae_MAG_02_testmultiplegenomes (TheMEMOLab/SalmonMicrobialGenomeAtlas_SMGA): Glutathione metabolism
Organism: an organism or community that the file does not name
7 reactions and 10 genes.

1. (5-Glutamyl)-peptide:amino-acid 5-glutamyltransferase
   L-3-Cyanoalanine + L-glutamate + H+ <=> gamma-Glutamyl-beta-cyanoalanine + H2O  (cytosol)
   Genes: Ochrobactrum_A_rhizosphaerae_MAG_02__testmultiplegenomes.RAST.CDS.1030

2. (5-Glutamyl)-peptide:amino-acid 5-glutamyltransferase
   L-3-Cyanoalanine + L-glutamate + 2 H+ => gamma-Glutamyl-3-aminopropiononitrile + CO2 + H2O  (cytosol)
   Genes: Ochrobactrum_A_rhizosphaerae_MAG_02__testmultiplegenomes.RAST.CDS.1030

3. Alanyl Aminopeptidase (Cys-Gly), EC 3.4.11.1, 3.4.11.2, 3.4.11.23
   L-cysteinylglycine + H2O => L-cysteine + Glycine  (cytosol)
   Genes: (Ochrobactrum_A_rhizosphaerae_MAG_02__testmultiplegenomes.RAST.CDS.2989 or Ochrobactrum_A_rhizosphaerae_MAG_02__testmultiplegenomes.RAST.CDS.713) or Ochrobactrum_A_rhizosphaerae_MAG_02__testmultiplegenomes.RAST.CDS.1394 or (Ochrobactrum_A_rhizosphaerae_MAG_02__testmultiplegenomes.RAST.CDS.1818 or Ochrobactrum_A_rhizosphaerae_MAG_02__testmultiplegenomes.RAST.CDS.1536) or Ochrobactrum_A_rhizosphaerae_MAG_02__testmultiplegenomes.RAST.CDS.2479

4. Gamma-Glutamylcysteine Synthetase, EC 6.3.2.2
   ATP + L-cysteine + L-glutamate => ADP + gamma-L-Glutamyl-L-cysteine + H+ + phosphate  (cytosol)
   Genes: Ochrobactrum_A_rhizosphaerae_MAG_02__testmultiplegenomes.RAST.CDS.1005

5. Glutathione Synthetase, EC 6.3.2.3
   ATP + gamma-L-Glutamyl-L-cysteine + Glycine => ADP + Reduced glutathione + H+ + phosphate  (cytosol)
   Genes: Ochrobactrum_A_rhizosphaerae_MAG_02__testmultiplegenomes.RAST.CDS.3421

6. glutathione disulfide reductase
   2 Reduced glutathione + NADP+ <=> Oxidized glutathione + H+ + NADPH  (cytosol)
   Genes: Ochrobactrum_A_rhizosphaerae_MAG_02__testmultiplegenomes.RAST.CDS.2238

7. Gamma-glutamyltransferase
   L-cysteinylglycine + L-glutamate => Reduced glutathione + H2O  (cytosol)
   Genes: Ochrobactrum_A_rhizosphaerae_MAG_02__testmultiplegenomes.RAST.CDS.1030

Genes: Ochrobactrum_A_rhizosphaerae_MAG_02__testmultiplegenomes.RAST.CDS.1030, Ochrobactrum_A_rhizosphaerae_MAG_02__testmultiplegenomes.RAST.CDS.2989, Ochrobactrum_A_rhizosphaerae_MAG_02__testmultiplegenomes.RAST.CDS.713, Ochrobactrum_A_rhizosphaerae_MAG_02__testmultiplegenomes.RAST.CDS.1394, Ochrobactrum_A_rhizosphaerae_MAG_02__testmultiplegenomes.RAST.CDS.1818, Ochrobactrum_A_rhizosphaerae_MAG_02__testmultiplegenomes.RAST.CDS.1536, Ochrobactrum_A_rhizosphaerae_MAG_02__testmultiplegenomes.RAST.CDS.2479, Ochrobactrum_A_rhizosphaerae_MAG_02__testmultiplegenomes.RAST.CDS.1005, Ochrobactrum_A_rhizosphaerae_MAG_02__testmultiplegenomes.RAST.CDS.2238, Ochrobactrum_A_rhizosphaerae_MAG_02__testmultiplegenomes.RAST.CDS.3421